CoA synthesis in Cutibacterium acnes HL002PA3
Subsystem of AGORA2 Cutibacterium acnes HL002PA3, a genome-scale metabolic model of Cutibacterium acnes HL002PA3, version 2.01. It holds 10 reactions and 11 genes.

1. 2 dehydropantoate formaldehyde lyase 3 methyl 2 oxobutanoate forming
   2-Dehydropantoate ⇌ 3-methyl-2-oxobutanoate + formaldehyde  (cytosol)
   Genes: HMPREF9615_RS07940

2. acyl-carrier protein synthase, EC 2.7.8.7
   apoprotein + Coenzyme A → acyl carrier protein + proton + adenosine 3,5-bismonophosphate(4-)  (cytosol)
   Genes: HMPREF9615_RS08170 or (WP_002516208.1 or HMPREF9615_RS10075)

3. 2-dehydropantoate 2-reductase, EC 1.1.1.169
   2-Dehydropantoate + proton + Nicotinamide adenine dinucleotide phosphate - reduced → Nicotinamide adenine dinucleotide phosphate + (R)-Pantoate  (cytosol)
   Genes: 765117.3.1874.peg

4. Pantothenate Kinase, EC 2.7.1.33
   ATP + (R)-Pantothenate → D-4-Phosphopantothenate + ADP + proton  (cytosol)
   Genes: 765117.3.621_7.peg

5. Phosphopantothenate-Cysteine Ligase, EC 6.3.2.-, 6.3.2.5
   D-4-Phosphopantothenate + ATP + L-cysteine → N-((R)-4-Phosphopantothenoyl)-L-cysteine + AMP + proton + Diphosphate  (cytosol)
   Genes: HMPREF9615_RS03510

6. Phosphopantothenoylcysteine Decarboxylase, EC 4.1.1.36
   N-((R)-4-Phosphopantothenoyl)-L-cysteine + proton → Carbon dioxide + Pantetheine 4-phosphate  (cytosol)
   Genes: 765117.3.1659.peg

7. Phosphopantetheine Adenylyltransferase (Ec 2.7.7.3)
   ATP + proton + Pantetheine 4-phosphate → Dephospho-CoA + Diphosphate  (cytosol)
   Genes: 765117.3.1808_16.peg or 765117.3.469_15.peg

8. Dephospho Coenzyme A Kinase, EC 2.7.1.24
   ATP + Dephospho-CoA → ADP + Coenzyme A + proton  (cytosol)
   Genes: 765117.3.2066_12.peg

9. ATP:Pantothenate 4-Phosphotransferase, EC 2.7.1.33
   ATP + pantetheine ⇌ ADP + proton + Pantetheine 4-phosphate  (cytosol)
   Genes: 765117.3.621_7.peg

10. (R)-4-Phosphopantothenate:L-Cysteine Ligase Ec:6.3.2.5
   D-4-Phosphopantothenate + CTP + L-cysteine → N-((R)-4-Phosphopantothenoyl)-L-cysteine + CMP + proton + Diphosphate  (cytosol)
   Genes: 765117.3.1659.peg

Genes: HMPREF9615_RS07940, HMPREF9615_RS08170, WP_002516208.1, HMPREF9615_RS10075, 765117.3.2066_12.peg, 765117.3.1874.peg, 765117.3.621_7.peg, 765117.3.1659.peg, HMPREF9615_RS03510, 765117.3.1808_16.peg, 765117.3.469_15.peg